One subsystem of blankName (saracardoso/Metabolic_Models), a genome-scale metabolic model of Homo sapiens: 87 reactions and 108 genes.

1. MAR07654, EC 2.7.4.21
   5-pp-inspP5 + H2O => H+ + myo-inositol-hexakisphosphate + Pi  (nucleus)
   Genes: IP6K2 or PPIP5K2 or IP6K3 or PPIP5K1 or IP6K1 Closed in the default model.

2. MAR08800, EC 2.7.1.151
   1D-myo-inositol-1,3,4,6-tetrakisphosphate + ATP => 1D-myo-inositol-1,3,4,5,6-pentakisphosphate + ADP + H+  (nucleus)
   Genes: IPMK

3. MAR08836, EC 2.7.4.21
   1D-myo-inositol-bisdiphosphate-tetrakisphosphate + 2 H2O => 1D-myo-inositol-1,3,4,5,6-pentakisphosphate + H+ + Pi + PPi  (nucleus)
   Genes: IP6K2 or PPIP5K2 or IP6K3 or PPIP5K1 or IP6K1 Closed in the default model.

4. MAR00663, EC 3.1.4.11
   H2O + PI pool => 1,2-diacylglycerol-LD-PI pool + H+ + inositol-1-phosphate  (cytosol)
   Genes: PLCB4 or PLCH1 or PLCD4 or PLCL1 or PLCG1 or PLCB2 or PLCE1 or PLCZ1 or PLCH2 or PLCB3 or PLCL2 or PLCD3 or PLCB1 or PLCD1 or PLCG2 or PLCXD2
   Evidence: PMID 11509606, 7356635 Closed in the default model.

5. MAR04308, EC 5.5.1.4
   inositol-1-phosphate => glucose-6-phosphate  (cytosol)
   Genes: ISYNA1
   Evidence: PMID 12941308

6. MAR06572, EC 5.5.1.4
   glucose-6-phosphate => 1D-myo-inositol-3-phosphate  (cytosol)
   Genes: ISYNA1

7. MAR06571, EC 3.1.3.25
   1D-myo-inositol-3-phosphate + H2O => inositol + Pi  (cytosol)
   Genes: BPNT2 or IMPA1 or IMPA2

8. MAR06539, EC 1.13.99.1
   inositol + O2 => glucuronate + H+ + H2O  (cytosol)
   Genes: MIOX
   Evidence: PMID 15504367, 2226462, 6822903 Closed in the default model.

9. MAR06540, EC 3.1.3.25
   H2O + inositol-1-phosphate => inositol + Pi  (cytosol)
   Genes: BPNT2 or IMPA1 or IMPA2
   Evidence: PMID 1319157, 2829849, 2906139, 2999094 Closed in the default model.

10. MAR06542, EC 2.7.1.137
   ATP + PI pool => 1-phosphatidyl-1D-myo-inositol-3-phosphate + ADP + H+  (cytosol)
   Genes: PIK3C3

11. MAR06543, EC 3.1.3.64
   1-phosphatidyl-1D-myo-inositol-3-phosphate + H2O => PI pool + Pi  (cytosol)
   Genes: MTMR12 or MTM1
   Evidence: PMID 7556092

12. MAR06546, EC 2.7.1.67
   ATP + PI pool => 1-phosphatidyl-1D-myo-inositol-4-phosphate + ADP + H+  (cytosol)
   Genes: PI4K2B or PI4KB or PI4K2A or PI4KA
   Evidence: PMID 7556092

13. MAR06547, EC 3.1.3.-
   1-phosphatidyl-1D-myo-inositol-4-phosphate + H2O => PI pool + Pi  (cytosol)
   Genes: MTMR7 or PHPT1 or MTMR1 or MTMR2 or MTMR8 or TNS2 or NT5DC3 or FIG4 or PLPPR5 or NT5C or SGPP1 or CTDSPL2 or PTPRQ or MTMR6 or DUSP11 or PTPDC1 or PLPP7 or SGPP2 or MTMR14 or INPPL1 or PMPCA or INPP5F or NT5M or PLPP6 or SACM1L or MDP1
   Evidence: PMID 7556092 Closed in the default model.

14. MAR06579, EC 2.7.1.68
   ATP + PI pool => 1-phosphatidyl-1D-myo-inositol-5-phosphate + ADP + H+  (cytosol)
   Genes: PIP5K1B or PIP5K1A or PIP5KL1 or PIP5K1C
   Evidence: PMID 9211928, 10231032, 11493657, 10358929

15. MAR06554, EC 2.7.1.149
   1-phosphatidyl-1D-myo-inositol-5-phosphate + ATP => ADP + H+ + phosphatidylinositol-4,5-bisphosphate  (cytosol)
   Genes: PIP4K2A or PIP4K2C or PIP4K2B
   Evidence: PMID 9356448, 7567999, 11756679, 9295334, 7567999, 11756679, 9356448, 7556092

16. MAR06552, EC 3.1.3.36
   H2O + phosphatidylinositol-4,5-bisphosphate => 1-phosphatidyl-1D-myo-inositol-4-phosphate + Pi  (cytosol)
   Genes: SYNJ2 or OCRL or INPP5E or SYNJ1 or INPP5B Closed in the default model.

17. MAR06548, EC 2.7.1.154
   1-phosphatidyl-1D-myo-inositol-4-phosphate + ATP => 1-phosphatidyl-1D-myo-inositol-3,4-bisphosphate + ADP + H+  (cytosol)
   Genes: (PIK3C2A and PIK3C2B) or PIK3C2G or PIK3R5

18. MAR06549, EC 3.1.3.66
   1-phosphatidyl-1D-myo-inositol-3,4-bisphosphate + H2O => 1-phosphatidyl-1D-myo-inositol-3-phosphate + Pi  (cytosol)
   Genes: INPP4A or INPP4B

19. MAR06544, EC 2.7.1.150
   1-phosphatidyl-1D-myo-inositol-3-phosphate + ATP => 1-phosphatidyl-myo-inositol-3,5-bisphosphate + ADP + H+  (cytosol)
   Genes: PIKFYVE
   Evidence: PMID 9211928, 10231032, 11493657, 10358929

20. MAR06545, EC 3.1.3.-
   1-phosphatidyl-myo-inositol-3,5-bisphosphate + H2O => 1-phosphatidyl-1D-myo-inositol-3-phosphate + Pi  (cytosol)
   Genes: MTMR7 or PHPT1 or MTMR1 or MTMR2 or MTMR8 or TNS2 or NT5DC3 or FIG4 or PLPPR5 or NT5C or SGPP1 or CTDSPL2 or PTPRQ or MTMR6 or DUSP11 or PTPDC1 or PLPP7 or SGPP2 or MTMR14 or INPPL1 or PMPCA or INPP5F or ASB12 or NT5M or PLPP6 or SACM1L or MDP1

21. MAR08813, EC 2.7.1.68
   1-phosphatidyl-1D-myo-inositol-3-phosphate + ATP => 1-phosphatidyl-1D-myo-inositol-3,4-bisphosphate + ADP + H+  (cytosol)
   Genes: PIP5K1B or PIP5K1A or PIP5KL1 or PIP5K1C Closed in the default model.

22. MAR06550, EC 3.1.3.67
   1-phosphatidyl-1D-myo-inositol-3,4-bisphosphate + H2O => 1-phosphatidyl-1D-myo-inositol-4-phosphate + Pi  (cytosol)
   Genes: TPTE2 or PTEN

23. MAR06551, EC 2.7.1.68
   1-phosphatidyl-1D-myo-inositol-4-phosphate + ATP => ADP + H+ + phosphatidylinositol-4,5-bisphosphate  (cytosol)
   Genes: PIP5K1B or PIP5K1A or PIP5KL1 or PIP5K1C Closed in the default model.

24. MAR06553, EC 3.1.3.78
   H2O + phosphatidylinositol-4,5-bisphosphate => 1-phosphatidyl-1D-myo-inositol-5-phosphate + Pi  (cytosol)
   Genes: PIP4P2 or PIP4P1 Closed in the default model.

25. MAR06583, EC 3.1.3.67
   1-phosphatidyl-1D-myo-inositol-5-phosphate + H2O => PI pool + Pi  (cytosol)
   Genes: TPTE2 or PTEN
   Evidence: PMID 7556092, 9367831

26. MAR06587, EC 2.7.1.137
   1-phosphatidyl-1D-myo-inositol-5-phosphate + ATP => 1-phosphatidyl-myo-inositol-3,5-bisphosphate + ADP + H+  (cytosol)
   Genes: PIK3C3
   Evidence: PMID 9211928, 9043658, 11493657, 10358929

27. MAR08824, EC 2.7.1.137
   1-phosphatidyl-1D-myo-inositol-5-phosphate + ATP => ADP + H+ + phosphatidylinositol-3,5-bisphosphate  (cytosol)
   Genes: PIK3C3

28. MAR06591, EC 3.1.3.-
   H2O + phosphatidylinositol-3,5-bisphosphate => 1-phosphatidyl-1D-myo-inositol-5-phosphate + Pi  (cytosol)
   Genes: MTMR7 or PHPT1 or MTMR1 or MTMR2 or MTMR8 or TNS2 or NT5DC3 or FIG4 or PLPPR5 or NT5C or SGPP1 or CTDSPL2 or PTPRQ or MTMR6 or DUSP11 or PTPDC1 or PLPP7 or SGPP2 or MTMR14 or INPPL1 or PMPCA or INPP5F or NT5M or PLPP6 or SACM1L or MDP1
   Evidence: PMID 7556092 Closed in the default model.

29. MAR06595, EC 2.7.1.68
   ATP + phosphatidylinositol-3,5-bisphosphate => ADP + H+ + phosphatidylinositol-3,4,5-trisphosphate  (cytosol)
   Genes: PIP5K1B or PIP5K1A or PIP5KL1 or PIP5K1C
   Evidence: PMID 9211928, 10231032, 11493657, 10358929

30. MAR06556, EC 3.1.3.67
   H2O + phosphatidylinositol-3,4,5-trisphosphate => phosphatidylinositol-4,5-bisphosphate + Pi  (cytosol)
   Genes: TPTE2 or PTEN

31. MAR06555, EC 2.7.1.153
   ATP + phosphatidylinositol-4,5-bisphosphate => ADP + H+ + phosphatidylinositol-3,4,5-trisphosphate  (cytosol)
   Genes: (PIK3CA and PIK3R1) or PIK3CB or PIK3R2 or PIK3CG or PIK3R3 or HCST or PIK3R5 or PIK3CD or PIK3R6 Closed in the default model.

32. MAR06557, EC 3.1.3.-
   H2O + phosphatidylinositol-3,4,5-trisphosphate => 1-phosphatidyl-1D-myo-inositol-3,4-bisphosphate + Pi  (cytosol)
   Genes: MTMR7 or PHPT1 or MTMR1 or MTMR2 or MTMR8 or TNS2 or NT5DC3 or FIG4 or PLPPR5 or NT5C or SGPP1 or CTDSPL2 or PTPRQ or MTMR6 or DUSP11 or PTPDC1 or PLPP7 or SGPP2 or MTMR14 or INPPL1 or PMPCA or INPP5F or ASB12 or NT5M or PLPP6 or SACM1L or MDP1
   Evidence: PMID 7556092 Closed in the default model.

33. MAR06592, EC 2.7.1.68
   1-phosphatidyl-1D-myo-inositol-3,4-bisphosphate + ATP => ADP + H+ + phosphatidylinositol-3,4,5-trisphosphate  (cytosol)
   Genes: PIP5K1B or PIP5K1A or PIP5KL1 or PIP5K1C
   Evidence: PMID 9211928, 10231032, 11493657, 10358929 Closed in the default model.

34. MAR06558, EC 3.1.3.67
   H2O + phosphatidylinositol-3,4,5-trisphosphate => phosphatidylinositol-3,5-bisphosphate + Pi  (cytosol)
   Genes: TPTE2 or PTEN
   Evidence: PMID 7556092

35. MAR06559, EC 3.1.4.11
   H2O + phosphatidylinositol-4,5-bisphosphate => 1,2-diacylglycerol-LD-PI pool + D-myo-inositol-1,4,5-trisphosphate + H+  (cytosol)
   Genes: PLCB4 or PLCH1 or PLCD4 or PLCL1 or PLCG1 or PLCB2 or PLCE1 or PLCZ1 or PLCH2 or PLCB3 or PLCL2 or PLCD3 or PLCB1 or PLCD1 or PLCG2 or PLCXD2 Closed in the default model.

36. MAR06560, EC 3.1.3.56
   D-myo-inositol-1,4,5-trisphosphate + H2O => 1D-myo-inositol-1,4-bisphosphate + Pi  (cytosol)
   Genes: INPP5A or INPP5K or INPP5J Closed in the default model.

37. MAR06561, EC 3.1.3.57
   1D-myo-inositol-1,4-bisphosphate + H2O => 1D-myo-inositol-4-phosphate + Pi  (cytosol)
   Genes: INPP1

38. MAR06562, EC 3.1.3.25
   1D-myo-inositol-4-phosphate + H2O => inositol + Pi  (cytosol)
   Genes: BPNT2 or IMPA1 or IMPA2

39. MAR08806
   1D-myo-inositol-1,4-bisphosphate + H2O => inositol-1-phosphate + Pi  (cytosol) Closed in the default model.

40. MAR06563, EC 2.7.1.127
   ATP + D-myo-inositol-1,4,5-trisphosphate => 1D-myo-inositol-1,3,4,5-tetrakisphosphate + ADP + H+  (cytosol)
   Genes: ITPKC or ITPKA or ITPKB

41. MAR06564, EC 3.1.3.62
   1D-myo-inositol-1,3,4,5-tetrakisphosphate + H2O => D-myo-inositol-1,4,5-trisphosphate + Pi  (cytosol)
   Genes: MINPP1

42. MAR06573, EC 2.7.1.151
   ATP + D-myo-inositol-1,4,5-trisphosphate => 1D-myo-inositol-1,4,5,6-tetrakisphosphate + ADP + H+  (cytosol)
   Genes: IPMK

43. MAR06574, EC 2.7.1.151
   1D-myo-inositol-1,4,5,6-tetrakisphosphate + ATP => 1D-myo-inositol-1,3,4,5,6-pentakisphosphate + ADP + H+  (cytosol)
   Genes: IPMK

44. MAR06576, EC 2.7.1.158
   1D-myo-inositol-1,3,4,5,6-pentakisphosphate + ATP => ADP + H+ + myo-inositol-hexakisphosphate  (cytosol)
   Genes: IPPK

45. MAR07652, EC 2.7.4.21
   ATP + myo-inositol-hexakisphosphate => 5-pp-inspP5 + ADP  (cytosol)
   Genes: IP6K2 or PPIP5K2 or IP6K3 or PPIP5K1 or IP6K1

46. MAR07655, EC 3.6.1.52
   5-pp-inspP5 + H2O => H+ + myo-inositol-hexakisphosphate + Pi  (cytosol)
   Genes: NUDT10 or NUDT4 or NUDT11 or NUDT3 Closed in the default model.

47. MAR07656, EC 2.7.4.24
   5-pp-inspP5 + ATP => 1D-myo-inositol-bisdiphosphate-tetrakisphosphate + ADP  (cytosol)
   Genes: PPIP5K2 or PPIP5K1

48. MAR08835, EC 2.7.4.21
   1D-myo-inositol-bisdiphosphate-tetrakisphosphate + 2 H2O => 1D-myo-inositol-1,3,4,5,6-pentakisphosphate + H+ + Pi + PPi  (cytosol)
   Genes: IP6K2 or PPIP5K2 or IP6K3 or PPIP5K1 or IP6K1

49. MAR10067
   1D-myo-inositol-1,3,4,5,6-pentakisphosphate + H2O => 1D-myo-inositol-1,4,5,6-tetrakisphosphate + Pi  (cytosol)
   Genes: IPMK

50. MAR10068
   1D-myo-inositol-1,4,5,6-tetrakisphosphate + H2O => D-myo-inositol-1,4,5-trisphosphate + Pi  (cytosol)

51. MAR06565, EC 3.1.3.56, 3.1.3.86
   1D-myo-inositol-1,3,4,5-tetrakisphosphate + H2O => 1D-myo-inositol-1,3,4-trisphosphate + Pi  (cytosol)
   Genes: INPP5A or INPP5K or INPP5D or INPP5J

52. MAR06566, EC 2.7.1.159
   1D-myo-inositol-1,3,4-trisphosphate + ATP => 1D-myo-inositol-1,3,4,5-tetrakisphosphate + ADP + H+  (cytosol)
   Genes: ITPK1

53. MAR06567, EC 2.7.1.159
   1D-myo-inositol-1,3,4-trisphosphate + ATP => 1D-myo-inositol-1,3,4,6-tetrakisphosphate + ADP + H+  (cytosol)
   Genes: ITPK1

54. MAR06568, EC 2.7.1.140
   1D-myo-inositol-1,3,4,6-tetrakisphosphate + ATP => 1D-myo-inositol-1,3,4,5,6-pentakisphosphate + ADP + H+  (cytosol)
   Genes: IPMK

55. MAR06569, EC 3.1.3.57
   1D-myo-inositol-1,3,4-trisphosphate + H2O => 1D-myo-inositol-3,4-bisphosphate + Pi  (cytosol)
   Genes: INPP1

56. MAR06570, EC 3.1.3.66
   1D-myo-inositol-3,4-bisphosphate + H2O => 1D-myo-inositol-3-phosphate + Pi  (cytosol)
   Genes: INPP4A or INPP4B

57. MAR08801
   1D-myo-inositol-1,3,4-trisphosphate + H2O => inositol-1,3-bisphosphate + Pi  (cytosol)

58. MAR08802
   H2O + inositol-1,3-bisphosphate => inositol-1-phosphate + Pi  (cytosol)
   Genes: MTM1

59. MAR08822, EC 3.1.4.11
   1-phosphatidyl-1D-myo-inositol-4-phosphate + H2O => 1,2-diacylglycerol-LD-PI pool + 1D-myo-inositol-1,4-bisphosphate + H+  (cytosol)
   Genes: PLCB4 or PLCH1 or PLCD4 or PLCL1 or PLCG1 or PLCB2 or PLCE1 or PLCZ1 or PLCH2 or PLCB3 or PLCL2 or PLCD3 or PLCB1 or PLCD1 or PLCG2 or PLCXD2 Closed in the default model.

60. MAR08815, EC 2.7.1.68
   1-phosphatidyl-1D-myo-inositol-3-phosphate + ATP => ADP + H+ + phosphatidylinositol-3,5-bisphosphate  (cytosol)
   Genes: PIP5K1B or PIP5K1A or PIP5KL1 or PIP5K1C Closed in the default model.

61. MAR06580, EC 2.7.1.68
   ATP + PI pool => 1-phosphatidyl-1D-myo-inositol-5-phosphate + ADP + H+  (Golgi apparatus)
   Genes: PIP5K1B or PIP5K1A or PIP5KL1 or PIP5K1C
   Evidence: PMID 9211928, 10231032, 11493657, 10358929

62. MAR06584, EC 3.1.3.67
   1-phosphatidyl-1D-myo-inositol-5-phosphate + H2O => PI pool + Pi  (Golgi apparatus)
   Genes: TPTE2 or PTEN
   Evidence: PMID 7556092, 9367831

63. MAR06581, EC 2.7.1.68
   ATP + PI pool => 1-phosphatidyl-1D-myo-inositol-5-phosphate + ADP + H+  (endoplasmic reticulum)
   Genes: PIP5K1B or PIP5K1A or PIP5KL1 or PIP5K1C
   Evidence: PMID 9211928, 10231032, 11493657, 10358929

64. MAR06585, EC 3.1.3.67
   1-phosphatidyl-1D-myo-inositol-5-phosphate + H2O => PI pool + Pi  (endoplasmic reticulum)
   Genes: TPTE2 or PTEN
   Evidence: PMID 7556092, 9367831

65. MAR08799, EC 2.7.1.151
   1D-myo-inositol-1,3,4,5-tetrakisphosphate + ATP => 1D-myo-inositol-1,3,4,5,6-pentakisphosphate + ADP + H+  (nucleus)
   Genes: IPMK

66. MAR08803, EC 2.7.1.151
   1D-myo-inositol-1,4,5,6-tetrakisphosphate + ATP => 1D-myo-inositol-1,3,4,5,6-pentakisphosphate + ADP + H+  (nucleus)
   Genes: IPMK

67. MAR08804, EC 2.7.1.151
   ATP + D-myo-inositol-1,4,5-trisphosphate => 1D-myo-inositol-1,4,5,6-tetrakisphosphate + ADP + H+  (nucleus)
   Genes: IPMK

68. MAR08805, EC 2.7.1.151
   ATP + D-myo-inositol-1,4,5-trisphosphate => 1D-myo-inositol-1,3,4,5-tetrakisphosphate + ADP + H+  (nucleus)
   Genes: IPMK

69. MAR08807, EC 3.1.3.67
   H2O + phosphatidylinositol-3,4,5-trisphosphate => phosphatidylinositol-4,5-bisphosphate + Pi  (nucleus)
   Genes: PTEN

70. MAR08816
   ATP + phosphatidylinositol-4,5-bisphosphate => ADP + H+ + phosphatidylinositol-3,4,5-trisphosphate  (nucleus)
   Genes: PIK3CB or PIK3CG or PIK3CA or PIK3CD

71. MAR08808
   H2O + phosphatidylinositol-3,4,5-trisphosphate => 1-phosphatidyl-1D-myo-inositol-3,4-bisphosphate + Pi  (nucleus)
   Genes: INPPL1 or INPP5D

72. MAR08809
   1-phosphatidyl-1D-myo-inositol-3,4-bisphosphate + H2O => 1-phosphatidyl-1D-myo-inositol-4-phosphate + Pi  (nucleus)
   Genes: MTM1

73. MAR08819
   1-phosphatidyl-1D-myo-inositol-4-phosphate + ATP => 1-phosphatidyl-1D-myo-inositol-3,4-bisphosphate + ADP + H+  (nucleus)
   Genes: (PIK3C2A and PIK3C2B) or PIK3C2G

74. MAR08810
   1-phosphatidyl-1D-myo-inositol-3,4-bisphosphate + H2O => 1-phosphatidyl-1D-myo-inositol-3-phosphate + Pi  (nucleus)
   Genes: INPP4A or INPP4B

75. MAR08812
   1-phosphatidyl-1D-myo-inositol-3-phosphate + H2O => PI pool + Pi  (nucleus)
   Genes: MTM1

76. MAR08829
   ATP + PI pool => 1-phosphatidyl-1D-myo-inositol-3-phosphate + ADP + H+  (nucleus)
   Genes: PIK3C3

77. MAR08814
   1-phosphatidyl-1D-myo-inositol-3-phosphate + ATP => 1-phosphatidyl-1D-myo-inositol-3,4-bisphosphate + ADP + H+  (nucleus)
   Genes: PIP5K1B or PIP5K1A or PIP5KL1 or PIP5K1C Closed in the default model.

78. MAR08811
   1-phosphatidyl-1D-myo-inositol-3,4-bisphosphate + ATP => ADP + H+ + phosphatidylinositol-3,4,5-trisphosphate  (nucleus)
   Genes: PIP5K1B or PIP5K1A or PIP5KL1 or PIP5K1C Closed in the default model.

79. MAR08830
   ATP + PI pool => 1-phosphatidyl-1D-myo-inositol-4-phosphate + ADP + H+  (nucleus)
   Genes: PI4K2B or PI4KB or PI4K2A or PI4KA

80. MAR08820
   1-phosphatidyl-1D-myo-inositol-4-phosphate + H2O => PI pool + Pi  (nucleus) Closed in the default model.

81. MAR08831
   ATP + PI pool => 1-phosphatidyl-1D-myo-inositol-5-phosphate + ADP + H+  (nucleus)
   Genes: PIP5K1B or PIP5K1A or PIP5KL1 or PIP5K1C

82. MAR08826
   1-phosphatidyl-1D-myo-inositol-5-phosphate + ATP => ADP + H+ + phosphatidylinositol-4,5-bisphosphate  (nucleus)
   Genes: PIP4K2A or PIP4K2C or PIP4K2B

83. MAR08817
   H2O + phosphatidylinositol-4,5-bisphosphate => 1-phosphatidyl-1D-myo-inositol-4-phosphate + Pi  (nucleus)
   Genes: SYNJ2 or OCRL or INPP5E or SYNJ1 or INPP5B Closed in the default model.

84. MAR08821
   1-phosphatidyl-1D-myo-inositol-4-phosphate + ATP => ADP + H+ + phosphatidylinositol-4,5-bisphosphate  (nucleus)
   Genes: PIP5K1B or PIP5K1A or PIP5KL1 or PIP5K1C Closed in the default model.

85. MAR08818, EC 3.1.4.11
   H2O + phosphatidylinositol-4,5-bisphosphate => D-myo-inositol-1,4,5-trisphosphate + H+ + 1,2-diacylglycerol-LD-PI pool  (nucleus)
   Genes: PLCB4 or PLCD4 or PLCG1 or PLCB2 or PLCE1 or PLCZ1 or PLCB3 or PLCD3 or PLCB1 or PLCD1 or PLCG2

86. MAR08823, EC 3.1.4.11
   1-phosphatidyl-1D-myo-inositol-4-phosphate + H2O => 1D-myo-inositol-1,4-bisphosphate + H+ + 1,2-diacylglycerol-LD-PI pool  (nucleus)
   Genes: PLCB1

87. MAR08833, EC 3.1.4.11
   H2O + PI pool => H+ + inositol-1-phosphate + 1,2-diacylglycerol-LD-PI pool  (nucleus)
   Genes: PLCB1

Genes: PLCB4, PLCH1, PLCD4, PLCL1, PLCG1, PLCB2, PLCE1, PLCZ1, PLCH2, PLCB3, PLCL2, PLCD3, PLCB1, PLCD1, PLCG2, PLCXD2, ISYNA1, MIOX, BPNT2, IMPA1, IMPA2, PIK3C3, MTMR12, MTM1, PIKFYVE, MTMR7, PHPT1, MTMR1, MTMR2, MTMR8, TNS2, NT5DC3, FIG4, PLPPR5, NT5C, SGPP1, CTDSPL2, PTPRQ, MTMR6, DUSP11, PTPDC1, PLPP7, SGPP2, MTMR14, INPPL1, PMPCA, INPP5F, ASB12, NT5M, PLPP6, SACM1L, MDP1, PI4K2B, PI4KB, PI4K2A, PI4KA, PIK3C2A, PIK3C2B, PIK3C2G, PIK3R5, INPP4A, INPP4B, TPTE2, PTEN, PIP5K1B, PIP5K1A, PIP5KL1, PIP5K1C, SYNJ2, OCRL, INPP5E, SYNJ1, INPP5B, PIP4P2, PIP4P1, PIP4K2A, PIP4K2C, PIP4K2B, PIK3CA, PIK3R1, PIK3CB, PIK3R2, PIK3CG, PIK3R3, HCST, PIK3CD, PIK3R6, INPP5A, INPP5K, INPP5J, INPP1, ITPKC, ITPKA, ITPKB, MINPP1, INPP5D, ITPK1, IPMK, IPPK, IP6K2, PPIP5K2, IP6K3, PPIP5K1, IP6K1, NUDT10, NUDT4, NUDT11, NUDT3

Subsystem: Inositol phosphate metabolism